. (ModelSEED/MicrobiomeNotebooks): Exchange and demand reactions
Organism: Acidaminococcus fermentans DSM 20731
99 reactions.

Boundary reactions, extracellular, both ways: D-Mannose; Phosphate; Formate; H2; Riboflavin; Fe-enterochlin; Mg; D-Lactate; Calomide; XAN; Cu2+; Taurine; L-Methionine S-oxide; Sulfate; Ethanol; L-Leucine; BIOT; O2; Nitrous oxide; Uracil; K+; D-Glucose; Melibiose; Spermidine; GLUM; L-Alanine; BET; L-Malate; Sulfoacetate; L-Arginine; Fe2+; L-Tryptophan; fe3; Mn2+; Maltose; Pyruvate; D-Alanine; Succinate; (R)-1,2-Propanediol; Pb; L-Glutamine; Cd2+; butanesulfonate; L-Isoleucine; GLCN; Sucrose; Enterobactin; Zn2+; Salicin; n-Butanol; N-Acetyl-D-glucosamine; hexanesulfonate; Hg2+; L-Valine; methanesulfonate; Cl-; Acetate; Fumarate; CO2; H2S; Citrate; Ornithine; L-Glutamate; Propionate; L-Cysteate; NO; 2-Oxoglutarate; Putrescine; Isethionate; Dulcose; H+; L-Aspartate; Ursin; D-Methionine; H2S2O3; D-Fructose; Na+; Acetaldehyde; MOPS; TRHL; H2O; Sulfite; Nitrite; L-Proline; ethanesulfonate; Cbl; Vitamin B12; NH3; D-Mannitol; chromate; L-Methionine; N-Acetylmuramate; ARSENOBETAINE; Tetrathionate; L-methionine R-oxide.
Boundary reactions, cytosol, leaves the system: S-Adenosyl-4-methylthio-2-oxobutanoate; 5'-Deoxyadenosine; Biomass; glycogen(n-1).